Cell cycle - Caulobacter - Mesorhizobium sp. 8
KEGG pathway mesr04112
Organism: Mesorhizobium sp. 8 (Prokaryotes > Bacteria > Alphaproteobacteria > Mesorhizobium)
The steps and any description are KEGG's general ones. This genome's genes are matched to them by orthology.
Only part of this genome's gene assignments is listed here.
Class: Cellular Processes > Cell growth and death

Cell cycle progression of Caulobacter crescentus is implemented by an elaborate transcriptional regulatory network. During the life cycle, Caulobacter divides asymmetrically producing two distinct cell types with specialized development programs. The sessile stalked cell immediately initiates a new round of division cycle, whereas the motile swarmer cell remains in the G1 phase for a defined interval before differentiating into the stalked cell and entering into the S phase. The division process is centered around three master regulator proteins, DnaA, GcrA, and CtrA. DnaA and GcrA together drive the synthesis of proteins needed to complete DNA replication. CtrA controls the transcription of a diverse group of genes, which are required for essential morphological, metabolic, and cell cycle events.

Interactions and regulation (reference wiring, genes placed by orthology):
- Key: -> activation, -| inhibition, => induced expression, =| repressed expression, --- binding, -+- dissociation, ..> indirect effect, -/- lost interaction, ... state change.
- dnaA => FGU64_20600 [podJ]

Genes:
- dnaA (FGU64_21980): chromosomal replication initiator protein [K02313]
- murG (FGU64_06270): undecaprenyldiphospho-muramoylpentapeptide beta-N-acetylglucosaminyltransferase [K02563; EC 2.4.1.227]
- FGU64_09670: Flp family type IVb pilin [K02651]
- FGU64_11705: Flp family type IVb pilin [K02651]
- ftsZ (FGU64_06240): cell division protein FtsZ [K03531]
- ftsZ (FGU64_21565): cell division protein FtsZ [K03531]
- clpX (FGU64_00560): ATP-dependent Clp protease ATP-binding subunit ClpX [K03544]
- ftsW (FGU64_06275): putative lipid II flippase FtsW [K03588; EC 2.4.99.28]
- ftsA (FGU64_06245): cell division protein FtsA [K03590]
- rseP (FGU64_03890): regulator of sigma E protease [K11749; EC 3.4.24.-]
- FGU64_20600: peptidoglycan-binding protein [K13582]
- FGU64_03930: response regulator [K13587; EC 2.7.13.3]
